Pathway: Biosynthesis of cofactors - Oncorhynchus kisutch (coho salmon)
KEGG pathway oki01240
Organism: Oncorhynchus kisutch (coho salmon) (Eukaryotes > Animals > Fishes > other Teleostei)
The steps and any description are KEGG's general ones. This genome's genes are matched to them by orthology.
Class: Pathway map

[NAD biosynthesis, tryptophan => quinolinate => NAD (module M00912, complete in this genome)]
(1) L-Tryptophan => L-Formylkynurenine. L-Tryptophan + Oxygen <=> L-Formylkynurenine (R00678, EC 1.13.11.11, 1.13.11.52). Catalysed by tryptophan 2,3-dioxygenase: tdo2a (109864843), 109905279; indoleamine 2,3-dioxygenase: 109879368.
(2) L-Formylkynurenine => L-Kynurenine. L-Formylkynurenine + H2O <=> Formate + L-Kynurenine (R01959, EC 3.5.1.9). Catalysed by arylformamidase: afmid (109885460), 116366566.
(3) L-Kynurenine => 3-Hydroxy-L-kynurenine. L-Kynurenine + Oxygen + NADPH + H+ <=> 3-Hydroxy-L-kynurenine + NADP+ + H2O (R01960, EC 1.14.13.9). Catalysed by kynurenine 3-monooxygenase: 109888749, kmo (109899611).
(4) 3-Hydroxy-L-kynurenine => 3-Hydroxyanthranilate. 3-Hydroxy-L-kynurenine + H2O <=> 3-Hydroxyanthranilate + L-Alanine (R02668, EC 3.7.1.3). Catalysed by kynureninase: kynu (109890672).
(5) 3-Hydroxyanthranilate => 2-Amino-3-carboxymuconate semialdehyde. 3-Hydroxyanthranilate + Oxygen <=> 2-Amino-3-carboxymuconate semialdehyde (R02665, EC 1.13.11.6). Catalysed by 3-hydroxyanthranilate 3,4-dioxygenase: haao (109899638).
(6) 2-Amino-3-carboxymuconate semialdehyde => Quinolinate. Quinolinate + H2O <=> 2-Amino-3-carboxymuconate semialdehyde (R04293). Non-enzymatic.
(7) Quinolinate => Nicotinate D-ribonucleotide. Nicotinate D-ribonucleotide + Diphosphate + CO2 <=> Quinolinate + 5-Phospho-alpha-D-ribose 1-diphosphate (R03348, EC 2.4.2.19). Catalysed by nicotinate-nucleotide pyrophosphorylase (carboxylating): 109865736, 109894383.
(8) Nicotinate D-ribonucleotide => Deamino-NAD+. ATP + Nicotinate D-ribonucleotide <=> Diphosphate + Deamino-NAD+ (R03005, EC 2.7.7.1, 2.7.7.18). Catalysed by nicotinamide mononucleotide adenylyltransferase: nmnat3 (109871747), 109872394, 109875045, nmnat1 (109908036).
(9) Deamino-NAD+ => NAD+. ATP + Deamino-NAD+ + L-Glutamine + H2O <=> AMP + Diphosphate + NAD+ + L-Glutamate (R00257, EC 6.3.5.1). Catalysed by NAD+ synthase (glutamine-hydrolysing): nadsyn1 (109895469).

[Ubiquinone biosynthesis, eukaryotes, 4-hydroxybenzoate + polyprenyl-PP => ubiquinone (module M00128, complete in this genome)]
(1) 4-Hydroxybenzoate + all-trans-Polyprenyl diphosphate => 4-Hydroxy-3-polyprenylbenzoate. all-trans-Polyprenyl diphosphate + 4-Hydroxybenzoate <=> 4-Hydroxy-3-polyprenylbenzoate + Diphosphate (R05000, EC 2.5.1.39). Catalysed by 4-hydroxybenzoate polyprenyltransferase: coq2 (109895728).
(2) 4-Hydroxy-3-polyprenylbenzoate => 3,4-Dihydroxy-5-polyprenylbenzoate. 4-Hydroxy-3-polyprenylbenzoate + 2 Reduced [2Fe-2S] ferredoxin + Oxygen + 2 H+ <=> 3,4-Dihydroxy-5-polyprenylbenzoate + 2 Oxidized [2Fe-2S] ferredoxin + H2O (R08770, EC 1.14.15.45). Catalysed by 4-hydroxy-3-polyprenylbenzoate 5-hydroxylase / 2-methoxy-6-polyprenylphenol 4-hydroxylase: coq6 (109904067).
(3) 3,4-Dihydroxy-5-polyprenylbenzoate => 3-Methoxy-4-hydroxy-5-polyprenylbenzoate. 3,4-Dihydroxy-5-polyprenylbenzoate + S-Adenosyl-L-methionine <=> 3-Methoxy-4-hydroxy-5-polyprenylbenzoate + S-Adenosyl-L-homocysteine (R08771, EC 2.1.1.114). Catalysed by polyprenyldihydroxybenzoate methyltransferase / 3-demethylubiquinol 3-O-methyltransferase: coq3 (109864723), 109902218.
(4) 3-Methoxy-4-hydroxy-5-polyprenylbenzoate => 2-Polyprenyl-6-methoxyphenol. 3-Methoxy-4-hydroxy-5-polyprenylbenzoate <=> 2-Polyprenyl-6-methoxyphenol + CO2 (R08772, EC 4.1.1.130). Catalysed by 4-hydroxy-3-methoxy-5-polyprenylbenzoate decarboxylase: coq4 (109867959).
(5) 2-Polyprenyl-6-methoxyphenol => 2-Methoxy-6-all-trans-polyprenyl-1,4-benzoquinol. 2-Polyprenyl-6-methoxyphenol + 2 Reduced [2Fe-2S] ferredoxin + Oxygen + 2 H+ <=> 2-Methoxy-6-all-trans-polyprenyl-1,4-benzoquinol + 2 Oxidized [2Fe-2S] ferredoxin + H2O (R13426, EC 1.14.15.46). Catalysed by 4-hydroxy-3-polyprenylbenzoate 5-hydroxylase / 2-methoxy-6-polyprenylphenol 4-hydroxylase: coq6.
(6) 2-Methoxy-6-all-trans-polyprenyl-1,4-benzoquinol => 5-Methoxy-2-methyl-3-(all-trans-polyprenyl)benzene-1,4-diol. S-Adenosyl-L-methionine + 2-Methoxy-6-all-trans-polyprenyl-1,4-benzoquinol <=> S-Adenosyl-L-homocysteine + 5-Methoxy-2-methyl-3-(all-trans-polyprenyl)benzene-1,4-diol (R09737, EC 2.1.1.201). Catalysed by 2-methoxy-6-polyprenyl-1,4-benzoquinol methylase: coq5 (109883751).
(7) 5-Methoxy-2-methyl-3-(all-trans-polyprenyl)benzene-1,4-diol => 2-Polyprenyl-3-methyl-6-methoxy-1,4-benzoquinone. Reaction R13456. No gene is listed for this step.
(8) 2-Polyprenyl-3-methyl-6-methoxy-1,4-benzoquinone => 2-Polyprenyl-3-methyl-5-hydroxy-6-methoxy-1,4-benzoquinone. 2-Polyprenyl-3-methyl-6-methoxy-1,4-benzoquinone + NADH + Oxygen <=> 2-Polyprenyl-3-methyl-5-hydroxy-6-methoxy-1,4-benzoquinone + NAD+ + H2O (R13408, EC 1.14.13.253). Catalysed by 3-demethoxyubiquinone 3-hydroxylase (NADH): 109885029, 109885804.
(9) 2-Polyprenyl-3-methyl-5-hydroxy-6-methoxy-1,4-benzoquinone => Ubiquinone. 2-Polyprenyl-3-methyl-5-hydroxy-6-methoxy-1,4-benzoquinone + S-Adenosyl-L-methionine <=> Ubiquinone + S-Adenosyl-L-homocysteine (R08781, EC 2.1.1.64). Catalysed by polyprenyldihydroxybenzoate methyltransferase / 3-demethylubiquinol 3-O-methyltransferase: coq3, 109902218.

[Adenine ribonucleotide biosynthesis, IMP => ADP,ATP (module M00049, complete in this genome)]
(1) IMP => N6-(1,2-Dicarboxyethyl)-AMP. GTP + IMP + L-Aspartate <=> GDP + Orthophosphate + N6-(1,2-Dicarboxyethyl)-AMP (R01135, EC 6.3.4.4). Catalysed by adenylosuccinate synthase: 109866625, adss2 (109869885), 109872889, 109873943, 109875864, 109894539, 109900813, 109904002.
(2) N6-(1,2-Dicarboxyethyl)-AMP => AMP. N6-(1,2-Dicarboxyethyl)-AMP <=> Fumarate + AMP (R01083, EC 4.3.2.2). Catalysed by adenylosuccinate lyase: adsl (109893194), 109898284.
(3) AMP => ADP. ATP + AMP <=> 2 ADP (R00127, EC 2.7.4.3). Catalysed by adenylate kinase: 109873782, 109876022, ak8 (109884072), ak7b (109894303), 109898131, ak7a (109900500), 109902846, 109903669, 109907576, ak5 (116357825); adenylate kinase: ak6 (109878320); adenylate/nucleoside-diphosphate kinase: ak9 (109866504). Alternatively: Nucleoside triphosphate + AMP <=> NDP + ADP (R00333, EC 2.7.4.10). Catalysed by nucleoside-triphosphate--adenylate kinase: 109877842, 109892338.
(4) ADP => ATP. ATP + NDP <=> ADP + Nucleoside triphosphate (R00331, EC 2.7.4.6). Catalysed by nucleoside-diphosphate kinase: 109865448, 109870374, nme6 (109882132), nme7 (109888496), nme4 (109893062), nme3 (109893064), 109893270, 109898363, 109909751; adenylate/nucleoside-diphosphate kinase: ak9.

[Pyrimidine ribonucleotide biosynthesis, UMP => UDP/UTP,CDP/CTP (module M00052, complete in this genome)]
(1) UMP <=> UDP. ATP + UMP <=> ADP + UDP (R00158, EC 2.7.4.14). Catalysed by UMP-CMP kinase: cmpk1 (109874692); UMP-CMP kinase 2, mitochondrial: cmpk2 (109903879).
(2) UDP <=> UTP. ATP + UDP <=> ADP + UTP (R00156, EC 2.7.4.6). Catalysed by nucleoside-diphosphate kinase: 109865448, 109870374, nme6, nme7, nme4, nme3, 109893270, 109898363, 109909751; adenylate/nucleoside-diphosphate kinase: ak9.
(3) UTP => CTP. ATP + UTP + Ammonia <=> ADP + Orthophosphate + CTP (R00571, EC 6.3.4.2). Catalysed by CTP synthase: ctps1b (109864955), 109903500, 109907390. Alternatively: ATP + UTP + L-Glutamine + H2O <=> ADP + Orthophosphate + CTP + L-Glutamate (R00573, EC 6.3.4.2). Catalysed by CTP synthase: ctps1b, 109903500, 109907390.
(4) CTP <=> CDP. ATP + CDP <=> ADP + CTP (R00570, EC 2.7.4.6). Catalysed by nucleoside-diphosphate kinase: 109865448, 109870374, nme6, nme7, nme4, nme3, 109893270, 109898363, 109909751; adenylate/nucleoside-diphosphate kinase: ak9.

[C1-unit interconversion, eukaryotes (module M00141, complete in this genome)]
(1) Tetrahydrofolate => 5,10-Methylenetetrahydrofolate. 5,10-Methylenetetrahydrofolate + Glycine + H2O <=> Tetrahydrofolate + L-Serine (R00945, EC 2.1.2.1). Catalysed by glycine hydroxymethyltransferase: shmt2 (109899743), 116359926, shmt1 (116371563).
(2) 5,10-Methylenetetrahydrofolate <=> 5,10-Methenyltetrahydrofolate. 5,10-Methylenetetrahydrofolate + NADP+ <=> 5,10-Methenyltetrahydrofolate + NADPH (R01220, EC 1.5.1.5). Catalysed by methylenetetrahydrofolate dehydrogenase (NADP+) / methenyltetrahydrofolate cyclohydrolase / formyltetrahydrofolate synthetase: 109880233, mthfd1b (109894554). Alternatively: 5,10-Methylenetetrahydrofolate + NAD+ <=> 5,10-Methenyltetrahydrofolate + NADH (R01218, EC 1.5.1.15). Catalysed by methylenetetrahydrofolate dehydrogenase(NAD+) / 5,10-methenyltetrahydrofolate cyclohydrolase: 109880093, 109885553, mthfd2 (109895933).
(3) 5,10-Methenyltetrahydrofolate <=> 10-Formyltetrahydrofolate. 5,10-Methenyltetrahydrofolate + H2O <=> 10-Formyltetrahydrofolate + H+ (R01655, EC 3.5.4.9). Catalysed by methylenetetrahydrofolate dehydrogenase (NADP+) / methenyltetrahydrofolate cyclohydrolase / formyltetrahydrofolate synthetase: 109880233, mthfd1b; methylenetetrahydrofolate dehydrogenase(NAD+) / 5,10-methenyltetrahydrofolate cyclohydrolase: 109880093, 109885553, mthfd2.
(4) 10-Formyltetrahydrofolate => Tetrahydrofolate. Tetrahydrofolate + Formate + ATP <=> ADP + Orthophosphate + 10-Formyltetrahydrofolate (R00943, EC 6.3.4.3). Catalysed by methylenetetrahydrofolate dehydrogenase (NADP+) / methenyltetrahydrofolate cyclohydrolase / formyltetrahydrofolate synthetase: 109880233, mthfd1b; monofunctional C1-tetrahydrofolate synthase, mitochondrial: mthfd1l (109866478).

[Coenzyme A biosynthesis, pantothenate => CoA (module M00120, complete in this genome)]
(1) Pantothenate => D-4'-Phosphopantothenate. ATP + Pantothenate <=> ADP + D-4'-Phosphopantothenate (R03018, EC 2.7.1.33). Catalysed by type II pantothenate kinase: pank1b (109865361), pank1a (109865983), 109870392, 109879790, 109880872.
(2) D-4'-Phosphopantothenate => (R)-4'-Phosphopantothenoyl-L-cysteine. ATP + D-4'-Phosphopantothenate + L-Cysteine <=> AMP + Diphosphate + (R)-4'-Phosphopantothenoyl-L-cysteine (R04230, EC 6.3.2.51). Catalysed by phosphopantothenate---cysteine ligase (ATP): ppcs (109890900).
(3) (R)-4'-Phosphopantothenoyl-L-cysteine => Pantetheine 4'-phosphate. (R)-4'-Phosphopantothenoyl-L-cysteine <=> Pantetheine 4'-phosphate + CO2 (R03269, EC 4.1.1.36). Catalysed by phosphopantothenoylcysteine decarboxylase: ppcdc (109881917).
(4) Pantetheine 4'-phosphate => Dephospho-CoA. ATP + Pantetheine 4'-phosphate <=> Diphosphate + Dephospho-CoA (R03035, EC 2.7.7.3). Catalysed by phosphopantetheine adenylyltransferase / dephospho-CoA kinase: coasy (109865535).
(5) Dephospho-CoA => CoA. ATP + Dephospho-CoA <=> ADP + CoA (R00130, EC 2.7.1.24). Catalysed by dephospho-CoA kinase: dcakd (109865540); phosphopantetheine adenylyltransferase / dephospho-CoA kinase: coasy.

[Molybdenum cofactor biosynthesis, GTP => molybdenum cofactor (module M00880, complete in this genome)]
(1) GTP => (8S)-3',8-Cyclo-7,8-dihydroguanosine 5'-triphosphate. GTP + S-Adenosyl-L-methionine + Reduced acceptor <=> (8S)-3',8-Cyclo-7,8-dihydroguanosine 5'-triphosphate + 5'-Deoxyadenosine + L-Methionine + Acceptor (R09394, EC 4.1.99.22). Catalysed by GTP 3',8-cyclase / cyclic pyranopterin monophosphate synthase: mocs1 (109878143), mocs1 (109895577).
(2) (8S)-3',8-Cyclo-7,8-dihydroguanosine 5'-triphosphate => Precursor Z. (8S)-3',8-Cyclo-7,8-dihydroguanosine 5'-triphosphate + H2O <=> Precursor Z + Diphosphate (R11372, EC 4.6.1.17). Catalysed by GTP 3',8-cyclase / cyclic pyranopterin monophosphate synthase: mocs1.
(3) Precursor Z => Molybdopterin. Precursor Z + 2 Thiocarboxy-[sulfur-carrier protein] <=> Molybdopterin + 2 Sulfur-carrier protein (R09395, EC 2.8.1.12). Catalysed by molybdopterin synthase catalytic subunit: 109868297.
(4) Molybdopterin => Adenylated molybdopterin. ATP + Molybdopterin <=> Diphosphate + Adenylated molybdopterin (R09726, EC 2.7.7.75). Catalysed by gephyrin: 109883364, 109894295, 109901400, gphna (109904593).
(5) Adenylated molybdopterin => Molybdoenzyme molybdenum cofactor. Adenylated molybdopterin + Molybdate <=> Molybdoenzyme molybdenum cofactor + AMP + H2O (R09735, EC 2.10.1.1). Catalysed by gephyrin: 109883364, 109894295, 109901400, gphna.

[Lipoic acid biosynthesis, animals and bacteria, octanoyl-ACP => dihydrolipoyl-H => dihydrolipoyl-E2 (module M00883, complete in this genome)]
(1) Octanoyl-[acp] => [Glycine cleavage system H]-N6-octanoyl-L-lysine. Octanoyl-[acp] + Glycine cleavage system H <=> [Glycine cleavage system H]-N6-octanoyl-L-lysine + Acyl-carrier protein (R12428, EC 2.3.1.181). Catalysed by lipoyl(octanoyl) transferase 2: lipt2 (109906284).
(2) [Glycine cleavage system H]-N6-octanoyl-L-lysine => Dihydrolipoylprotein. [Glycine cleavage system H]-N6-octanoyl-L-lysine + [Fe-S] cluster scaffold protein carrying a [4Fe-4S]2+ cluster + 2 S-Adenosyl-L-methionine + 2 Reduced [2Fe-2S] ferredoxin + 8 H+ <=> Dihydrolipoylprotein + [Fe-S] cluster scaffold protein + 2 Hydrogen sulfide + 4 Fe2+ + 2 L-Methionine + 2 5'-Deoxyadenosine + 2 Oxidized [2Fe-2S] ferredoxin (R12424, EC 2.8.1.8). Catalysed by lipoyl synthase: 109885238, 116360088.
(3) Dihydrolipoylprotein => Enzyme N6-(dihydrolipoyl)lysine. Dihydrolipoylprotein + Lipoyl-carrier protein E2 <=> Glycine cleavage system H + Enzyme N6-(dihydrolipoyl)lysine (R12432, EC 2.3.1.204). Catalysed by lipoyltransferase 1: lipt1 (109882394).

[Glutathione biosynthesis, glutamate => glutathione (module M00118, complete in this genome)]
(1) L-Glutamate => gamma-L-Glutamyl-L-cysteine. ATP + L-Glutamate + L-Cysteine <=> ADP + Orthophosphate + gamma-L-Glutamyl-L-cysteine (R00894, EC 6.3.2.2). Catalysed by glutamate---cysteine ligase catalytic subunit: gclc (109870235), 109899867; glutamate---cysteine ligase regulatory subunit: 109882206, 109902612.
(2) gamma-L-Glutamyl-L-cysteine => Glutathione. ATP + gamma-L-Glutamyl-L-cysteine + Glycine <=> ADP + Orthophosphate + Glutathione (R00497, EC 6.3.2.3). Catalysed by glutathione synthase: gss (109908009).

[Ascorbate biosynthesis, animals, glucose-1P => ascorbate (module M00129, partly present)]
(1) D-Glucose 1-phosphate => UDP-glucose. UTP + D-Glucose 1-phosphate <=> Diphosphate + UDP-glucose (R00289, EC 2.7.7.9). Catalysed by UTP--glucose-1-phosphate uridylyltransferase: 109865682, 109877076, 109889697, 116372075.
(2) UDP-glucose => UDP-glucuronate. UDP-glucose + H2O + 2 NAD+ <=> UDP-glucuronate + 2 NADH + 2 H+ (R00286, EC 1.1.1.22). Catalysed by UDPglucose 6-dehydrogenase: 109873017, 109874257, ugdh (109887858).
(3) UDP-glucuronate => beta-D-Glucuronoside. UDP-glucuronate + ROH <=> UDP + beta-D-Glucuronoside (R01383, EC 2.4.1.17). Catalysed by glucuronosyltransferase: 109870853, 109871863, 109875977, 109877153, 109878359, 109880398, 109881055, 109881058, 109886171, 109887049, 109892642, 109895081, 109897092, 109899503, 116356321.
(4) beta-D-Glucuronoside => D-Glucuronate. H2O + beta-D-Glucuronoside <=> D-Glucuronate + Alcohol (R01478, EC 3.2.1.31). Catalysed by beta-glucuronidase: 109873317, 109893036.
(5) D-Glucuronate => L-Gulonate. L-Gulonate + NADP+ <=> D-Glucuronate + NADPH + H+ (R01481, EC 1.1.1.2). Catalysed by alcohol dehydrogenase (NADP+): akr1a1a (109895995), 109898113, 109902819.
(6) L-Gulonate => L-Gulono-1,4-lactone. L-Gulono-1,4-lactone + H2O <=> L-Gulonate (R02933, EC 3.1.1.17). Catalysed by gluconolactonase: rgn (109885418), 116359768.
(7) L-Gulono-1,4-lactone => Ascorbate. Reaction R03184 then R00647 or R10053. No gene is listed for this step.

[De novo pyrimidine biosynthesis, glutamine (+ PRPP) => UMP (module M00051, partly present)]
(1) L-Glutamine => Carbamoyl phosphate. 2 ATP + L-Glutamine + HCO3- + H2O <=> 2 ADP + Orthophosphate + L-Glutamate + Carbamoyl phosphate (R00575, EC 6.3.5.5). Catalysed by carbamoyl-phosphate synthase / aspartate carbamoyltransferase / dihydroorotase: cad (109866262), 109900780.
(2) Carbamoyl phosphate => N-Carbamoyl-L-aspartate. Carbamoyl phosphate + L-Aspartate <=> Orthophosphate + N-Carbamoyl-L-aspartate (R01397, EC 2.1.3.2). Catalysed by carbamoyl-phosphate synthase / aspartate carbamoyltransferase / dihydroorotase: cad, 109900780.
(3) N-Carbamoyl-L-aspartate => (S)-Dihydroorotate. (S)-Dihydroorotate + H2O <=> N-Carbamoyl-L-aspartate (R01993, EC 3.5.2.3). Catalysed by carbamoyl-phosphate synthase / aspartate carbamoyltransferase / dihydroorotase: cad, 109900780.
(4) (S)-Dihydroorotate => Orotate. (S)-Dihydroorotate + Quinone <=> Orotate + Hydroquinone (R01868, EC 1.3.5.2). Catalysed by dihydroorotate dehydrogenase: dhodh (109886735).
(5) Orotate + 5-Phospho-alpha-D-ribose 1-diphosphate => Orotidine 5'-phosphate. Orotidine 5'-phosphate + Diphosphate <=> Orotate + 5-Phospho-alpha-D-ribose 1-diphosphate (R01870, EC 2.4.2.10). Catalysed by uridine monophosphate synthetase: 109865861, umps (109871164).
(6) Orotidine 5'-phosphate => UMP. Orotidine 5'-phosphate <=> UMP + CO2 (R00965, EC 4.1.1.23). Catalysed by uridine monophosphate synthetase: 109865861, umps.

[NAD biosynthesis, aspartate => quinolinate => NAD (module M00115, partly present)]
(1) L-Aspartate => Iminoaspartate. L-Aspartate + NAD+ <=> Iminoaspartate + NADH + H+ (R07410, EC 1.4.1.21). Catalysed by aspartate dehydrogenase: aspdh (109876546). Alternatively: L-Aspartate + NADP+ <=> Iminoaspartate + NADPH + H+ (R07407, EC 1.4.1.21). Catalysed by aspartate dehydrogenase: aspdh.
(2) Iminoaspartate => Quinolinate. Reaction R04292. No gene is listed for this step.
(3) Quinolinate => Nicotinate D-ribonucleotide. Reaction R03348 (109865736, 109894383), as in step 7 of module M00912.
(4) Nicotinate D-ribonucleotide => Deamino-NAD+. Reaction R03005 (nmnat3, 109872394, 109875045, nmnat1), as in step 8 of module M00912.
(5) Deamino-NAD+ => NAD+. Reaction R00257 (nadsyn1), as in step 9 of module M00912.

[Lipoic acid biosynthesis, plants and bacteria, octanoyl-ACP => dihydrolipoyl-E2/H (module M00881, partly present)]
(1) Octanoyl-[acp] => [Lipoyl-carrier protein E2]-N6-octanoyl-L-lysine. Octanoyl-[acp] + Lipoyl-carrier protein E2 <=> [Lipoyl-carrier protein E2]-N6-octanoyl-L-lysine + Acyl-carrier protein (R12427, EC 2.3.1.181). Catalysed by lipoyltransferase 1: lipt1.
(2) [Lipoyl-carrier protein E2]-N6-octanoyl-L-lysine => Enzyme N6-(dihydrolipoyl)lysine. [Lipoyl-carrier protein E2]-N6-octanoyl-L-lysine + [Fe-S] cluster scaffold protein carrying a [4Fe-4S]2+ cluster + 2 S-Adenosyl-L-methionine + 2 Reduced [2Fe-2S] ferredoxin + 8 H+ <=> Enzyme N6-(dihydrolipoyl)lysine + [Fe-S] cluster scaffold protein + 2 Hydrogen sulfide + 4 Fe2+ + 2 L-Methionine + 2 5'-Deoxyadenosine + 2 Oxidized [2Fe-2S] ferredoxin (R12423, EC 2.8.1.8). Catalysed by lipoyl synthase: 109885238, 116360088.
(3) From the substrate of step 1: Octanoyl-[acp] => [Glycine cleavage system H]-N6-octanoyl-L-lysine. Reaction R12428 (lipt2), as in step 1 of module M00883.
(4) [Glycine cleavage system H]-N6-octanoyl-L-lysine => Dihydrolipoylprotein. Reaction R12424 (109885238, 116360088), as in step 2 of module M00883.

[Further reactions]
  Protoporphyrin => Heme. Protoporphyrin + Fe2+ <=> Heme + 2 H+ (R00310, EC 4.98.1.1). Catalysed by protoporphyrin/coproporphyrin ferrochelatase: fech (109881522).
  Malonyl-[acp] methyl ester => 3-Ketoglutaryl-[acp] methyl ester. Malonyl-[acp] methyl ester + Malonyl-[acyl-carrier protein] <=> 3-Ketoglutaryl-[acp] methyl ester + CO2 + Acyl-carrier protein (R10115, EC 2.3.1.179). Catalysed by 3-oxoacyl-[acyl-carrier-protein] synthase II: oxsm (109907371).
  Glutaryl-[acp] methyl ester => 3-Ketopimeloyl-[acp] methyl ester. Glutaryl-[acp] methyl ester + Malonyl-[acyl-carrier protein] <=> 3-Ketopimeloyl-[acp] methyl ester + CO2 + Acyl-carrier protein (R10119, EC 2.3.1.179). Catalysed by 3-oxoacyl-[acyl-carrier-protein] synthase II: oxsm.
  Riboflavin => FMN. ATP + Riboflavin <=> ADP + FMN (R00549, EC 2.7.1.26). Catalysed by riboflavin kinase: rfk (109876612), 109895681.
  FMN => FAD. ATP + FMN <=> Diphosphate + FAD (R00161, EC 2.7.7.2). Catalysed by FAD synthetase: 109884694.
  Cob(II)yrinate a,c diamide => Adenosyl cobyrinate a,c diamide. 2 ATP + 2 Cob(II)yrinate a,c diamide + [Reduced NADPH---hemoprotein reductase] <=> 2 Triphosphate + 2 Adenosyl cobyrinate a,c diamide + [Oxidized NADPH---hemoprotein reductase] (R12184, EC 2.5.1.17). Catalysed by cob(I)alamin adenosyltransferase: mmab (109895061).
  Coproporphyrin III => Fe-coproporphyrin III. Fe-coproporphyrin III + 2 H+ <=> Coproporphyrin III + Fe2+ (R11329, EC 4.99.1.9). Catalysed by protoporphyrin/coproporphyrin ferrochelatase: fech.
  D-Fructose 6-phosphate => D-Mannose 6-phosphate. D-Mannose 6-phosphate <=> D-Fructose 6-phosphate (R00772, EC 5.3.1.8). Catalysed by mannose-6-phosphate isomerase: mpi (109867353).
  D-Mannose 6-phosphate <=> D-Mannose 1-phosphate (R01818, EC 5.4.2.8). Catalysed by phosphomannomutase: 109879188, 109884373, 109897349, 116371899.
  D-Mannose 1-phosphate => GDP-mannose. GTP + D-Mannose 1-phosphate <=> Diphosphate + GDP-mannose (R00885, EC 2.7.7.13). Catalysed by mannose-1-phosphate guanylyltransferase: 109865829, 109871068, gmppb (109891458).
  Glycine => 5-Aminolevulinate. Succinyl-CoA + Glycine <=> 5-Aminolevulinate + CoA + CO2 (R00830, EC 2.3.1.37). Catalysed by 5-aminolevulinate synthase: 109869358, 109880439, 109884843, alas2 (109907945).
  Dihydropteroate => Dihydrofolate. ATP + Dihydropteroate + L-Glutamate <=> ADP + Orthophosphate + Dihydrofolate (R02237, EC 6.3.2.17). Catalysed by folylpolyglutamate synthase: fpgs (109868380), 109895745.
  Dihydrofolate <=> Tetrahydrofolate. Tetrahydrofolate + NAD+ <=> Dihydrofolate + NADH + H+ (R00936, EC 1.5.1.3). Catalysed by dihydrofolate reductase: 109866995, dhfr (109878315), 109889530.
  Dihydrofolate <=> Tetrahydrofolate. Tetrahydrofolate + NADP+ <=> Dihydrofolate + NADPH + H+ (R00939, EC 1.5.1.3). Catalysed by dihydrofolate reductase: 109866995, dhfr, 109889530.
  2-Oxo-3-hydroxy-4-phosphobutanoate <=> O-Phospho-4-hydroxy-L-threonine. O-Phospho-4-hydroxy-L-threonine + 2-Oxoglutarate <=> 2-Oxo-3-hydroxy-4-phosphobutanoate + L-Glutamate (R05085, EC 2.6.1.52). Catalysed by phosphoserine aminotransferase: psat1 (109881997).
  Pyridoxine phosphate => Pyridoxal phosphate. Pyridoxine phosphate + Oxygen <=> Hydrogen peroxide + Pyridoxal phosphate (R00278, EC 1.4.3.5). Catalysed by pyridoxamine 5'-phosphate oxidase: pnpo (109865408), 109870280.
  Thiamin monophosphate => Thiamine. Thiamin monophosphate + H2O <=> Thiamine + Orthophosphate (R02135, EC 3.1.3.1). Catalysed by alkaline phosphatase: 109875587, alpi.1 (109888500), 109888502, 109891045, 109896657, alp3 (109906108).
  Thiamine => Thiamin diphosphate. ATP + Thiamine <=> AMP + Thiamin diphosphate (R00619, EC 2.7.6.2). Catalysed by thiamine pyrophosphokinase: tpk1 (109878530), 109898987.
  L-Valine <=> 3-Methyl-2-oxobutanoic acid. L-Valine + 2-Oxoglutarate <=> 3-Methyl-2-oxobutanoic acid + L-Glutamate (R01214, EC 2.6.1.42). Catalysed by branched-chain amino acid aminotransferase: bcat1 (109864297), 109898706, 109898710.
  3-Aminopropanal => beta-Alanine. 3-Aminopropanal + NAD+ + H2O <=> beta-Alanine + NADH + H+ (R00904, EC 1.2.1.3). Catalysed by aldehyde dehydrogenase (NAD+): aldh3a2b (109864438), 109876466, 109876471, 109883854, aldh16a1 (109893142), 109901850, 109905018, 109907444.
  7,8-Dihydroneopterin 3'-triphosphate => 7,8-Dihydroneopterin. 7,8-Dihydroneopterin 3'-triphosphate + 3 H2O <=> 7,8-Dihydroneopterin + 3 Orthophosphate (R04620, EC 3.1.3.1). Catalysed by alkaline phosphatase: 109875587, alpi.1, 109888502, 109891045, 109896657, alp3.
  Phylloquinol => Vitamin K1 epoxide. Gla protein + Vitamin K1 epoxide + H2O <=> Gla protein precursor + Phylloquinol + CO2 + Oxygen (R05144, EC 4.1.1.90). Catalysed by vitamin K-dependent gamma-carboxylase: ggcx (109873963).
  Vitamin K1 epoxide => Phylloquinone. Phylloquinone + Oxidized dithiothreitol + H2O <=> Vitamin K1 epoxide + Dithiothreitol (R03511, EC 1.17.4.4). Catalysed by vitamin-K-epoxide reductase (warfarin-sensitive): vkorc1l1 (109873325), vkorc1 (109888802), 109893037.
  Phylloquinone => Phylloquinol. Phylloquinone + NADH + H+ <=> Phylloquinol + NAD+ (R03816, EC 1.6.5.2). Catalysed by NAD(P)H dehydrogenase (quinone): 109885081, 109885082.
  Heme => Heme O. Heme + H2O + trans,trans-Farnesyl diphosphate <=> Heme O + Diphosphate (R07411, EC 2.5.1.141). Catalysed by heme o synthase: cox10 (109870236).
  Heme O => Heme A. Heme O + H2O + 2 Acceptor <=> Heme A + 2 Reduced acceptor (R07412, EC 1.17.99.9). Catalysed by heme a synthase: cox15 (109899574).
  GTP => 7,8-Dihydroneopterin 3'-triphosphate. GTP + H2O <=> 7,8-Dihydroneopterin 3'-triphosphate + Formate (R00424, EC 3.5.4.16). Catalysed by GTP cyclohydrolase IA: gch2 (109870441), gch1 (109882863), 109899072, 109903141.
  7,8-Dihydroneopterin 3'-triphosphate => 6-Pyruvoyltetrahydropterin. 7,8-Dihydroneopterin 3'-triphosphate <=> 6-Pyruvoyltetrahydropterin + Triphosphate (R04286, EC 4.2.3.12). Catalysed by 6-pyruvoyltetrahydropterin/6-carboxytetrahydropterin synthase: pts (109870502).
  6-Pyruvoyltetrahydropterin => Tetrahydrobiopterin. Tetrahydrobiopterin + 2 NADP+ <=> 6-Pyruvoyltetrahydropterin + 2 NADPH + 2 H+ (R08208, EC 1.1.1.153). Catalysed by sepiapterin reductase: spr (109874008).
  Menaquinol => 2,3-Epoxymenaquinone. 2,3-Epoxymenaquinone + Gla protein + H2O <=> Menaquinol + Gla protein precursor + CO2 + Oxygen (R09991, EC 4.1.1.90). Catalysed by vitamin K-dependent gamma-carboxylase: ggcx.
  2,3-Epoxymenaquinone => Menaquinone. 2,3-Epoxymenaquinone + Dithiothreitol <=> Menaquinone + Oxidized dithiothreitol + H2O (R09992, EC 1.17.4.4). Catalysed by vitamin-K-epoxide reductase (warfarin-sensitive): vkorc1l1, vkorc1, 109893037.
  Menaquinone => Menaquinol. Menaquinone + H+ + NADH <=> Menaquinol + NAD+ (R02964, EC 1.6.5.2). Catalysed by NAD(P)H dehydrogenase (quinone): 109885081, 109885082.
  NAD+ => NADP+. ATP + NAD+ <=> ADP + NADP+ (R00104, EC 2.7.1.23). Catalysed by NAD+ kinase: nadk2 (109868343), nadka (109869047), 109874506, 109908080.
  Dihydrofolate <=> Folate. Dihydrofolate + NAD+ <=> Folate + NADH + H+ (R02235, EC 1.5.1.3). Catalysed by dihydrofolate reductase: 109866995, dhfr, 109889530.
  Folate => Tetrahydrofolate. Tetrahydrofolate + 2 NAD+ <=> Folate + 2 NADH + 2 H+ (R00937, EC 1.5.1.3). Catalysed by dihydrofolate reductase: 109866995, dhfr, 109889530.
  Tetrahydrofolate <=> THF-L-glutamate. ATP + Tetrahydrofolate + L-Glutamate <=> ADP + Orthophosphate + THF-L-glutamate (R00942, EC 6.3.2.17). Catalysed by folylpolyglutamate synthase: fpgs, 109895745.
  Folate => Tetrahydrofolate. Tetrahydrofolate + 2 NADP+ <=> Folate + 2 NADPH + 2 H+ (R00940, EC 1.5.1.3). Catalysed by dihydrofolate reductase: 109866995, dhfr, 109889530.
  Dihydrofolate <=> Folate. Dihydrofolate + NADP+ <=> Folate + NADPH + H+ (R02236, EC 1.5.1.3). Catalysed by dihydrofolate reductase: 109866995, dhfr, 109889530.
  Enzyme N6-(dihydrolipoyl)lysine <=> Enzyme N6-(lipoyl)lysine. Enzyme N6-(dihydrolipoyl)lysine + NAD+ <=> Enzyme N6-(lipoyl)lysine + NADH + H+ (R07618, EC 1.8.1.4). Catalysed by dihydrolipoyl dehydrogenase: 109867126, 109897784.
  beta-Carotene => Retinal. beta-Carotene + Oxygen <=> 2 Retinal (R00032, EC 1.13.11.63). Catalysed by beta-carotene 15,15'-dioxygenase: 109887517, 109887529, 109895405.
  Pyridoxal <=> Pyridoxal phosphate. Pyridoxal phosphate + H2O <=> Pyridoxal + Orthophosphate (R00173, EC 3.1.3.74). Catalysed by pyridoxal phosphatase: 109896009, 109903765; pyridoxal phosphate phosphatase PHOSPHO2: 109879261, 109879263.
  Pyridoxal <=> Pyridoxal phosphate. ATP + Pyridoxal <=> ADP + Pyridoxal phosphate (R00174, EC 2.7.1.35). Catalysed by pyridoxine kinase: 109867226, 109871000, pdxkb (109890447), 109906666.
  L-Methionine => S-Adenosyl-L-methionine. Orthophosphate + Diphosphate + S-Adenosyl-L-methionine <=> ATP + L-Methionine + H2O (R00177, EC 2.5.1.6). Catalysed by S-adenosylmethionine synthetase: 109865431, 109868329, mat2b (109873069), mat2aa (109873527), 109879055, 109880179, mat2al (109892429), 109895937, 109899833.
  Nicotinate => Nicotinate D-ribonucleotide. Nicotinate D-ribonucleotide + Diphosphate + ADP + Orthophosphate <=> Nicotinate + 5-Phospho-alpha-D-ribose 1-diphosphate + ATP + H2O + H+ (R01724, EC 6.3.4.21). Catalysed by nicotinate phosphoribosyltransferase: naprt (109902799).
  Cob(I)alamin => Cobamide coenzyme. ATP + Cob(I)alamin <=> Triphosphate + Cobamide coenzyme (R01492, EC 2.5.1.17). Catalysed by cob(I)alamin adenosyltransferase: mmab.
  Pyridoxine <=> Pyridoxine phosphate. ATP + Pyridoxine <=> ADP + Pyridoxine phosphate (R01909, EC 2.7.1.35). Catalysed by pyridoxine kinase: 109867226, 109871000, pdxkb, 109906666.
  Pyridoxine <=> Pyridoxine phosphate. Pyridoxine + Orthophosphate <=> Pyridoxine phosphate + H2O (R01911, EC 3.1.3.74). Catalysed by pyridoxal phosphatase: 109896009, 109903765; pyridoxal phosphate phosphatase PHOSPHO2: 109879261, 109879263.
  Retinol <=> Retinal. Retinol + NAD+ <=> Retinal + NADH + H+ (R02124, EC 1.1.1.105). Catalysed by all-trans-retinol dehydrogenase (NAD+): 109871755, 109875284, sdr16c5b (109899417), si:dkey-221h15.4 (109900782).
  3-(4-Hydroxyphenyl)pyruvate => Homogentisate. 3-(4-Hydroxyphenyl)pyruvate + Oxygen <=> Homogentisate + CO2 (R02521, EC 1.13.11.27). Catalysed by 4-hydroxyphenylpyruvate dioxygenase: hpda (109873328), 109873492, 109895814.
  L-Cysteine => [Enzyme]-S-sulfanylcysteine. [Enzyme]-cysteine + L-Cysteine <=> [Enzyme]-S-sulfanylcysteine + L-Alanine (R07460, EC 2.8.1.7). Catalysed by cysteine desulfurase: nfs1 (109890768).
  Retinol <=> Retinal. Retinol + NADP+ <=> Retinal + NADPH + H+ (R08379, EC 1.1.1.300). Catalysed by short-chain dehydrogenase/reductase 3: 109869210, 109890204, dhrs3b (109896619), 109907865; retinol dehydrogenase 12: si:ch211-107o10.3 (109867259), 109875267, crdh (109875839), zgc:112332 (109878538), 109878539, 109885778, 109899379, 109903302, 109904357, 109908452, 109909758, 116369408; retinol dehydrogenase 13: rdh13 (109865732).
  7,8-Dihydrobiopterin => Tetrahydrobiopterin. Tetrahydrobiopterin + NADP+ <=> 7,8-Dihydrobiopterin + NADPH + H+ (R11765, EC 1.5.1.3). Catalysed by dihydrofolate reductase: 109866995, dhfr, 109889530.
  THF-polyglutamate <=> THF-polyglutamate. ATP + THF-polyglutamate(n) + L-Glutamate <=> ADP + Orthophosphate + THF-polyglutamate(n+1) (R04241, EC 6.3.2.17). Catalysed by folylpolyglutamate synthase: fpgs, 109895745.
  THF-polyglutamate => Tetrahydrofolate. THF-polyglutamate + (n-1) H2O <=> Tetrahydrofolate + (n-1) L-Glutamate (R04242, EC 3.4.19.9). Catalysed by gamma-glutamyl hydrolase: gghl (109896140), 109899294, zgc:171566 (109899897), 109909641, 109909857, 109909859.

[Modules complete in this genome]
  Ubiquinone biosynthesis, eukaryotes, 4-hydroxybenzoate + polyprenyl-PP => ubiquinone (M00128)
  Adenine ribonucleotide biosynthesis, IMP => ADP,ATP (M00049)
  Pyrimidine ribonucleotide biosynthesis, UMP => UDP/UTP,CDP/CTP (M00052)
  C1-unit interconversion, eukaryotes (M00141)
  Glutathione biosynthesis, glutamate => glutathione (M00118)
  Coenzyme A biosynthesis, pantothenate => CoA (M00120)
  Heme biosynthesis, animals and fungi, glycine => heme (M00868)
  Tetrahydrobiopterin biosynthesis, GTP => BH4 (M00842)
  Lipoic acid biosynthesis, eukaryotes, octanoyl-ACP => dihydrolipoyl-H (M00882)
  Lipoic acid biosynthesis, animals and bacteria, octanoyl-ACP => dihydrolipoyl-H => dihydrolipoyl-E2 (M00883)
  Molybdenum cofactor biosynthesis, GTP => molybdenum cofactor (M00880)
  NAD biosynthesis, tryptophan => quinolinate => NAD (M00912)
